Fatty acid synthesis in an organism or community that the file does not name
Subsystem of SRR9220391.asm1 (Gibbons-Lab/2021_microbiome_course_data), a genome-scale metabolic model of an organism or community that the file does not name. It holds 4 reactions and 7 genes.
The model file names no subsystems; reactions are grouped by the subsystem or pathway that their identifiers have in BiGG, VMH, KEGG or MetaCyc, so a group may be only a fragment of its pathway.

reaction | equation | compartment | EC | gene rule | PMID
FASC141ACP: Fatty acid biosynthesis (n-C14:1) | Dodecanoyl-ACP (n-C12:0ACP) + 2 H+ + Malonyl-[acyl-carrier protein] + NADPH => Acyl carrier protein + CO2 + H2O + NADP+ + Cis-tetradec-7-enoyl-[acyl-carrier protein] (n-C14:1) | cytosol | - | (k141_142_40 and k141_15_58 and k141_15_61) or (k141_142_40 and k141_15_58 and k141_15_60 and k141_15_61) | -
KAS13: B-ketoacyl synthetase (octadecanoate) | Acetyl-CoA + 23 H+ + 8 Malonyl CoA + 16 NADPH => 8 CO2 + 9 CoA + 7 H2O + 16 NADP+ + Octadecanoate (n-C18:0) | cytosol | 2.3.1.41 | (k141_15_58 and k141_15_60 and k141_15_61 and k141_15_62 and k141_5_54) or (k141_142_40 and k141_15_58 and k141_15_60 and k141_15_61 and k141_15_62 and k141_61_97) | -
KAS17: B-ketoacyl synthetase (n-C18:1) | Acetyl-CoA + 22 H+ + 8 Malonyl CoA + 15 NADPH => 8 CO2 + 9 CoA + 7 H2O + 15 NADP+ + Octadecenoate (n-C18:1) | cytosol | - | (k141_15_58 and k141_15_60 and k141_15_61 and k141_15_62 and k141_5_54) or (k141_142_40 and k141_15_58 and k141_15_60 and k141_15_61 and k141_15_62 and k141_61_97) | -
KAS7: B-ketoacyl synthetase (n-C16:1) | Acetyl-CoA + 19 H+ + 7 Malonyl CoA + 13 NADPH => 7 CO2 + 8 CoA + 6 H2O + Hexadecenoate (n-C16:1) + 13 NADP+ | cytosol | - | (k141_15_58 and k141_15_60 and k141_15_61 and k141_15_62 and k141_5_54) or (k141_142_40 and k141_15_58 and k141_15_60 and k141_15_61 and k141_15_62 and k141_61_97) | -

Genes: k141_142_40, k141_15_58, k141_15_61, k141_15_60, k141_15_62, k141_5_54, k141_61_97